Vitamins and Cofactor Biosynthesis in Kocuria indica NIO 1021
Subsystem of EMBL GEMs Kocuria indica NIO 1021, a genome-scale metabolic model of Kocuria indica NIO 1021. It holds 3 reactions and 3 genes.
The model file names no subsystems; reactions are grouped by the subsystem or pathway that their identifiers have in BiGG, VMH, KEGG or MetaCyc, so a group may be only a fragment of its pathway.

1. Acyl Carrier Protein Synthase (ACPS), EC 3.6.1.-
   CoA + H2O → 2 H+ + Pantetheine 4'-phosphate + Adenosine 3',5'-bisphosphate  (cytosol)
   Genes: WP_085106208.1

2. 2C-methyl-D-erythritol 2,4 cyclodiphosphate dehydratase (MECDPDH4)
   2-C-methyl-D-erythritol 2,4-cyclodiphosphate + H+ + Ferredoxin (reduced form 4:2) → 1-hydroxy-2-methyl-2-(E)-butenyl 4-diphosphate + H2O + Ferredoxin (oxidized form 4:2)  (cytosol)
   Genes: WP_085106666.1

3. Phosphopantothenate-cysteine ligase (PPNCL), EC 6.3.2.5
   D-4'-Phosphopantothenate + CTP + L-Cysteine → N-((R)-4-Phosphopantothenoyl)-L-cysteine + CDP + H+ + Phosphate  (cytosol)
   Genes: WP_085106017.1

Genes: WP_085106208.1, WP_085106666.1, WP_085106017.1